One subsystem of eciCG875 (xueliang20/MPECMM), a genome-scale metabolic model of Corynebacterium glutamicum ATCC 13032: 3 reactions.
The model file names no subsystems; reactions are grouped by the subsystem or pathway that their identifiers have in BiGG, VMH, KEGG or MetaCyc, so a group may be only a fragment of its pathway.

- Chloride [extracellular space] => Chloride [cytosol]. Chloride (Cl-1) transport via diffusion (extracellular to periplasm), no gene assigned.
- D Arabinose C5H10O5 [extracellular space] => D Arabinose C5H10O5 [cytosol]. D-arabinose transport via diffusion (extracellular to periplasm), no gene assigned.
- Decanoate (n-C10:0) [extracellular space] => Decanoate (n-C10:0) [cytosol]. Decanoate transport via diffusion (extracellular to periplasm), no gene assigned.

Subsystem: Transport, Outer Membrane Porin